Microbial metabolism in diverse environments - Pseudomonas aeruginosa YL84 (part 2 of 3)
KEGG pathway paeg01120
Organism: Pseudomonas aeruginosa YL84 (Prokaryotes > Bacteria > other Gammaproteobacteria > Pseudomonas)
Derived from the reference map by orthology, which does not show that the pathway is active here.

Further reactions
  Acetyl-CoA <=> Malonyl-CoA. ATP + Acetyl-CoA + HCO3- <=> ADP + Orthophosphate + Malonyl-CoA (R00742, EC 6.4.1.2). Catalysed by acetyl-CoA carboxylase, biotin carboxylase subunit: AI22_01405, AI22_07655; acetyl-CoA carboxylase carboxyl transferase subunit alpha: AI22_26690; acetyl-CoA carboxylase carboxyl transferase subunit beta: AI22_24060; acetyl-CoA carboxylase biotin carboxyl carrier protein: AI22_01410, AI22_07660.
  3-Hydroxypropionyl-CoA <=> Propenoyl-CoA. 3-Hydroxypropionyl-CoA <=> Propenoyl-CoA + H2O (R03045, EC 4.2.1.17). Catalysed by enoyl-CoA hydratase: AI22_16110, AI22_26450; 3-hydroxyacyl-CoA dehydrogenase / enoyl-CoA hydratase / 3-hydroxybutyryl-CoA epimerase: AI22_16670; 3-hydroxyacyl-CoA dehydrogenase / enoyl-CoA hydratase / 3-hydroxybutyryl-CoA epimerase / enoyl-CoA isomerase: fadB.
  Propenoyl-CoA <=> Propanoyl-CoA. Propanoyl-CoA + NADP+ <=> Propenoyl-CoA + NADPH + H+ (R00919, EC 1.3.1.-). Catalysed by acrylyl-CoA reductase (NADPH): AI22_17195.
  4-Hydroxy-2-oxopentanoate <=> Pyruvate + Acetaldehyde. Acetaldehyde + Pyruvate <=> 4-Hydroxy-2-oxopentanoate (R00750, EC 4.1.3.39). Catalysed by 4-hydroxy 2-oxovalerate aldolase: AI22_13500.
  (R)-3-Hydroxybutanoyl-CoA <=> Crotonoyl-CoA. (R)-3-Hydroxybutanoyl-CoA <=> Crotonoyl-CoA + H2O (R03027, EC 4.2.1.55). Catalysed by 3-hydroxybutyryl-CoA dehydratase: AI22_25035.
  Oxaloacetate + Acetyl-CoA <=> Citrate. Citrate + CoA <=> Acetyl-CoA + H2O + Oxaloacetate (R00351, EC 2.3.3.1, 2.3.3.5). Catalysed by citrate synthase: gltA (AI22_15870); 2-methylcitrate synthase: AI22_11485.
  Isocitrate <=> Oxalosuccinate. Isocitrate + NADP+ <=> Oxalosuccinate + NADPH + H+ (R01899, EC 1.1.1.42). Catalysed by isocitrate dehydrogenase: AI22_21420, AI22_21425.
  Oxalosuccinate <=> 2-Oxoglutarate. Oxalosuccinate <=> 2-Oxoglutarate + CO2 (R00268, EC 1.1.1.42). Catalysed by isocitrate dehydrogenase: AI22_21420, AI22_21425.
  2-Oxoglutarate <=> L-Glutamate. L-Glutamate + NADP+ + H2O <=> 2-Oxoglutarate + Ammonia + NADPH + H+ (R00248, EC 1.4.1.13, 1.4.1.4). Catalysed by glutamate dehydrogenase (NADP+): AI22_09175; glutamate synthase (NADPH) large chain: gltB (AI22_06695); glutamate synthase (NADPH) small chain: AI22_06700.
  Delta1-Piperideine-2-carboxylate <=> L-Pipecolate. L-Pipecolate + NADP+ <=> Delta1-Piperideine-2-carboxylate + NADPH + H+ (R02203, EC 1.5.1.21). Catalysed by delta1-piperideine-2-carboxylate reductase: AI22_14310.
  L-Pipecolate <=> (S)-2,3,4,5-Tetrahydropyridine-2-carboxylate. (S)-2,3,4,5-Tetrahydropyridine-2-carboxylate <=> L-Pipecolate (R08414). Catalysed by L-pipecolate oxidase: AI22_13130.
  L-2-Aminoadipate 6-semialdehyde <=> L-2-Aminoadipate (R13037). Catalysed by L-aminoadipate-semialdehyde dehydrogenase: AI22_13125.
  2-(1,2-Epoxy-1,2-dihydrophenyl)acetyl-CoA <=> 2-Oxepin-2(3H)-ylideneacetyl-CoA (R09837, EC 5.3.3.18). Catalysed by 2-(1,2-epoxy-1,2-dihydrophenyl)acetyl-CoA isomerase: AI22_06985.
  3-Oxo-5,6-dehydrosuberyl-CoA <=> 5-Carboxy-2-pentenoyl-CoA. 3-Oxo-5,6-dehydrosuberyl-CoA + CoA <=> 5-Carboxy-2-pentenoyl-CoA + Acetyl-CoA (R09839, EC 2.3.1.223). Catalysed by 2-(1,2-epoxy-1,2-dihydrophenyl)acetyl-CoA isomerase: AI22_06985.
  5-Carboxy-2-pentenoyl-CoA <=> (3S)-3-Hydroxyadipyl-CoA. 5-Carboxy-2-pentenoyl-CoA + H2O <=> (3S)-3-Hydroxyadipyl-CoA (R06942, EC 4.2.1.17). Catalysed by enoyl-CoA hydratase: AI22_16110, AI22_26450; 3-hydroxyacyl-CoA dehydrogenase / enoyl-CoA hydratase / 3-hydroxybutyryl-CoA epimerase: AI22_16670; 3-hydroxyacyl-CoA dehydrogenase / enoyl-CoA hydratase / 3-hydroxybutyryl-CoA epimerase / enoyl-CoA isomerase: fadB.
  (3S)-3-Hydroxyadipyl-CoA <=> 3-Oxoadipyl-CoA. (3S)-3-Hydroxyadipyl-CoA + NAD+ <=> 3-Oxoadipyl-CoA + NADH + H+ (R06941, EC 1.1.1.157, 1.1.1.35). Catalysed by 3-hydroxybutyryl-CoA dehydrogenase: AI22_16105, AI22_26445; 3-hydroxyacyl-CoA dehydrogenase / enoyl-CoA hydratase / 3-hydroxybutyryl-CoA epimerase: AI22_16670; 3-hydroxyacyl-CoA dehydrogenase / enoyl-CoA hydratase / 3-hydroxybutyryl-CoA epimerase / enoyl-CoA isomerase: fadB.
  3-Oxoadipyl-CoA <=> Succinyl-CoA. Succinyl-CoA + Acetyl-CoA <=> CoA + 3-Oxoadipyl-CoA (R00829, EC 2.3.1.16, 2.3.1.174). Catalysed by acetyl-CoA acyltransferase: AI22_23170, fadA, AI22_25855; 3-oxoadipyl-CoA thiolase: AI22_02770.
  Acetate <=> Acetyl-CoA. ATP + Acetate + CoA <=> AMP + Diphosphate + Acetyl-CoA (R00235, EC 6.2.1.1). Catalysed by acetyl-CoA synthetase: AI22_08265, AI22_11935, AI22_21060.
  10-Formyltetrahydrofolate <=> 5,10-Methenyltetrahydrofolate. 5,10-Methenyltetrahydrofolate + H2O <=> 10-Formyltetrahydrofolate + H+ (R01655, EC 3.5.4.9). Catalysed by methylenetetrahydrofolate dehydrogenase (NADP+) / methenyltetrahydrofolate cyclohydrolase: AI22_16975.
  5,10-Methenyltetrahydrofolate <=> 5,10-Methylenetetrahydrofolate. 5,10-Methylenetetrahydrofolate + NADP+ <=> 5,10-Methenyltetrahydrofolate + NADPH (R01220, EC 1.5.1.5). Catalysed by methylenetetrahydrofolate dehydrogenase (NADP+) / methenyltetrahydrofolate cyclohydrolase: AI22_16975.
  5,10-Methylenetetrahydrofolate <=> 5-Methyltetrahydrofolate. 5-Methyltetrahydrofolate + NAD+ <=> 5,10-Methylenetetrahydrofolate + NADH + H+ (R07168, EC 1.5.1.54). Catalysed by methylenetetrahydrofolate reductase (NADH): AI22_01720.
  5-Aminopentanal <=> 5-Aminopentanoate. 5-Aminopentanal + NAD+ + H2O <=> 5-Aminopentanoate + NADH + H+ (R12215, EC 1.2.1.19). Catalysed by aminobutyraldehyde dehydrogenase: AI22_19215.
  Nicotinate <=> 6-Hydroxynicotinate. Nicotinate + H2O + 2 Ferricytochrome <=> 6-Hydroxynicotinate + 2 Ferrocytochrome + 2 H+ (R09473, EC 1.17.2.1). Catalysed by nicotinate dehydrogenase subunit A: AI22_15975; nicotinate dehydrogenase subunit B: AI22_15970.
  p-Cumate <=> cis-2,3-Dihydroxy-2,3-dihydro-p-cumate. p-Cumate + Oxygen + NADH + H+ <=> cis-2,3-Dihydroxy-2,3-dihydro-p-cumate + NAD+ (R05247, EC 1.14.12.25). Catalysed by p-cumate 2,3-dioxygenase subunit alpha: AI22_18505; p-cumate 2,3-dioxygenase subunit beta: AI22_18515.
  3-Oxopropanoate <=> Acetyl-CoA. 3-Oxopropanoate + CoA + NAD+ <=> Acetyl-CoA + CO2 + NADH + H+ (R00705, EC 1.2.1.18, 1.2.1.27). Catalysed by malonate-semialdehyde dehydrogenase (acetylating) / methylmalonate-semialdehyde dehydrogenase: AI22_03230, AI22_11230, AI22_26340.
  3-Oxopropanoate <=> Acetyl-CoA. 3-Oxopropanoate + CoA + NADP+ <=> Acetyl-CoA + CO2 + NADPH + H+ (R00706, EC 1.2.1.18). Catalysed by malonate-semialdehyde dehydrogenase (acetylating) / methylmalonate-semialdehyde dehydrogenase: AI22_03230, AI22_11230, AI22_26340.
  Oxaloacetate <=> Phosphoenolpyruvate. ATP + Oxaloacetate <=> ADP + Phosphoenolpyruvate + CO2 (R00341, EC 4.1.1.49). Catalysed by phosphoenolpyruvate carboxykinase (ATP): AI22_05895.
  (S)-Malate <=> Pyruvate + CO2. (S)-Malate + NADP+ <=> Pyruvate + CO2 + NADPH + H+ (R00216, EC 1.1.1.40). Catalysed by malate dehydrogenase (oxaloacetate-decarboxylating)(NADP+): AI22_06645.
  Nitrate <=> Nitrite. Nitrate + Hydroquinone <=> Nitrite + Quinone + H2O (R09497, EC 1.7.5.1). Catalysed by nitrate reductase / nitrite oxidoreductase, alpha subunit: AI22_28150; nitrate reductase / nitrite oxidoreductase, beta subunit: narH; nitrate reductase gamma subunit: AI22_28135.
  Thiosulfate <=> Tetrathionate. 2 Thiosulfate + 2 Ferricytochrome c <=> Tetrathionate + 2 Ferrocytochrome c (R00029, EC 1.8.2.2). Catalysed by thiosulfate dehydrogenase: AI22_09265, AI22_20680.
  Acetaldehyde <=> Acetate. Acetaldehyde + NAD+ + H2O <=> Acetate + NADH + H+ (R00710, EC 1.2.1.3). Catalysed by aldehyde dehydrogenase (NAD+): AI22_07400.
  Acetate <=> Acetyl-CoA. ATP + Acetate + CoA <=> ADP + Acetyl-CoA + Orthophosphate (R00229, EC 6.2.1.13). Catalysed by acetate---CoA ligase (ADP-forming): AI22_06995, AI22_13065.
  Acetaldehyde <=> Acetate. Acetaldehyde + NADP+ + H2O <=> Acetate + NADPH + H+ (R00711, EC 1.2.1.-). Catalysed by aldehyde dehydrogenase: AI22_18000, AI22_28895.
  Glycolate <=> Glyoxylate. Glycolate + NADP+ <=> Glyoxylate + NADPH + H+ (R00465, EC 1.1.1.79). Catalysed by glyoxylate/hydroxypyruvate/2-ketogluconate reductase: AI22_28265.
  Glycolate <=> Glyoxylate. Glycolate + Oxygen <=> Glyoxylate + Hydrogen peroxide (R00475, EC 1.1.3.15). Catalysed by glycolate dehydrogenase FAD-linked subunit: AI22_05060; glycolate dehydrogenase FAD-binding subunit: glcE (AI22_05065); glycolate dehydrogenase iron-sulfur subunit: glcF (AI22_05070).
  Glycolate <=> Glyoxylate. Glycolate + Acceptor <=> Glyoxylate + Reduced acceptor (R00476, EC 1.1.99.14). Catalysed by glycolate dehydrogenase FAD-linked subunit: AI22_05060; glycolate dehydrogenase FAD-binding subunit: glcE; glycolate dehydrogenase iron-sulfur subunit: glcF.
  Glycolate <=> Glyoxylate. Glycolate + NAD+ <=> Glyoxylate + NADH + H+ (R00717, EC 1.1.1.29). Catalysed by glycerate dehydrogenase: AI22_08970.
  Succinate <=> Succinyl-CoA. Succinyl-CoA + Acetate <=> Acetyl-CoA + Succinate (R10343, EC 2.8.3.18). Catalysed by succinyl-CoA:acetate CoA-transferase: AI22_04570.
  Fumarate + Acetoacetate <=> 4-Fumarylacetoacetate. Acetoacetate + Fumarate <=> 4-Fumarylacetoacetate + H2O (R01364, EC 3.7.1.2). Catalysed by fumarylacetoacetase: AI22_18120.
  (S)-Malate <=> Glyoxylate. (S)-Malate + CoA <=> Acetyl-CoA + H2O + Glyoxylate (R00472, EC 2.3.3.9). Catalysed by malate synthase: AI22_01465.
  Pyruvate <=> Phosphoenolpyruvate. ATP + Pyruvate <=> ADP + Phosphoenolpyruvate (R00200, EC 2.7.1.40). Catalysed by pyruvate kinase: AI22_10520, AI22_15050.
  Phosphonoacetaldehyde <=> Acetaldehyde. Phosphonoacetaldehyde + H2O <=> Acetaldehyde + Orthophosphate (R00747, EC 3.11.1.1). Catalysed by phosphonoacetaldehyde hydrolase: AI22_15250.
  Pyruvate <=> Acetyl-CoA. Pyruvate + CoA + NAD+ <=> Acetyl-CoA + CO2 + NADH + H+ (R00209, EC 1.2.1.104). Catalysed by pyruvate dehydrogenase E1 component: aceE (AI22_06800); dihydrolipoyl dehydrogenase: AI22_07750, AI22_15905, AI22_19485; pyruvate dehydrogenase E2 component (dihydrolipoyllysine-residue acetyltransferase): AI22_06795, AI22_29555.
  Pyruvate + Succinate semialdehyde <=> 2,4-Dihydroxyhept-2-enedioate. Succinate semialdehyde + Pyruvate <=> 2,4-Dihydroxyhept-2-enedioate (R01647, EC 4.1.2.52). Catalysed by 4-hydroxy-2-oxoheptanedioate aldolase: AI22_29435.
  Succinate semialdehyde <=> Succinate. Succinate semialdehyde + NAD+ + H2O <=> Succinate + NADH + H+ (R00713, EC 1.2.1.16). Catalysed by succinate-semialdehyde dehydrogenase / glutarate-semialdehyde dehydrogenase: gabD.
  Succinate semialdehyde <=> Succinate. Succinate semialdehyde + NADP+ + H2O <=> Succinate + NADPH + H+ (R00714, EC 1.2.1.16, 1.2.1.79). Catalysed by succinate-semialdehyde dehydrogenase / glutarate-semialdehyde dehydrogenase: gabD.
  (S)-3-Hydroxybutanoyl-CoA <=> Acetoacetyl-CoA. (S)-3-Hydroxybutanoyl-CoA + NADP+ <=> Acetoacetyl-CoA + NADPH + H+ (R01976, EC 1.1.1.157). Catalysed by 3-hydroxybutyryl-CoA dehydrogenase: AI22_16105, AI22_26445.
  4-Methylcatechol <=> 3-Methyl-cis,cis-hexadienedioate. 4-Methylcatechol + Oxygen <=> 3-Methyl-cis,cis-hexadienedioate (R05299, EC 1.13.11.1). Catalysed by catechol 1,2-dioxygenase: AI22_20810.
  3-Methyl-cis,cis-hexadienedioate <=> 3-Methylmuconolactone (R09229, EC 5.5.1.1). Catalysed by muconate cycloisomerase: AI22_20820.
  Adipyl-CoA <=> 5-Carboxy-2-pentenoyl-CoA. Adipyl-CoA + FAD <=> 5-Carboxy-2-pentenoyl-CoA + FADH2 (R06943, EC 1.3.99.-). Catalysed by acyl-CoA dehydrogenase: AI22_16120.
  L-Glutamate <=> L-Glutamine. 2 L-Glutamate + NADP+ <=> L-Glutamine + 2-Oxoglutarate + NADPH + H+ (R00114, EC 1.4.1.13). Catalysed by glutamate synthase (NADPH) large chain: gltB; glutamate synthase (NADPH) small chain: AI22_06700.
  L-Glutamate <=> 2-Oxoglutarate. L-Glutamate + NAD+ + H2O <=> 2-Oxoglutarate + Ammonia + NADH + H+ (R00243, EC 1.4.1.2). Catalysed by glutamate dehydrogenase: AI22_23820.
  2-Oxoglutarate <=> Succinyl-CoA. 2-Oxoglutarate + CoA + NAD+ <=> Succinyl-CoA + CO2 + NADH + H+ (R08549, EC 1.2.1.105). Catalysed by 2-oxoglutarate dehydrogenase E1 component: AI22_15895; dihydrolipoyl dehydrogenase: AI22_07750, AI22_15905, AI22_19485; 2-oxoglutarate dehydrogenase E2 component (dihydrolipoamide succinyltransferase): AI22_15900.
  4-Aminobutanoate <=> Succinate semialdehyde. 4-Aminobutanoate + 2-Oxoglutarate <=> Succinate semialdehyde + L-Glutamate (R01648, EC 2.6.1.19). Catalysed by 5-aminovalerate/4-aminobutyrate aminotransferase: AI22_02575.
  L-Glutamate <=> L-Glutamyl-tRNA(Glu). tRNA(Glu) + L-Glutamate + ATP <=> L-Glutamyl-tRNA(Glu) + Diphosphate + AMP (R05578, EC 6.1.1.17). Catalysed by glutamyl-tRNA synthetase: AI22_24190.
  L-Glutamyl-tRNA(Glu) <=> (S)-4-Amino-5-oxopentanoate. L-Glutamyl-tRNA(Glu) + NADPH + H+ <=> (S)-4-Amino-5-oxopentanoate + tRNA(Glu) + NADP+ (R04109, EC 1.2.1.70). Catalysed by glutamyl-tRNA reductase: AI22_08760.
  (S)-4-Amino-5-oxopentanoate <=> 5-Aminolevulinate. 5-Aminolevulinate <=> (S)-4-Amino-5-oxopentanoate (R02272, EC 5.4.3.8). Catalysed by glutamate-1-semialdehyde 2,1-aminomutase: AI22_04175, AI22_28675, AI22_29225.
  5-Aminolevulinate <=> Porphobilinogen. 2 5-Aminolevulinate <=> Porphobilinogen + 2 H2O (R00036, EC 4.2.1.24). Catalysed by porphobilinogen synthase: AI22_05635.
  Porphobilinogen <=> Hydroxymethylbilane. 4 Porphobilinogen + H2O <=> Hydroxymethylbilane + 4 Ammonia (R00084, EC 2.5.1.61). Catalysed by hydroxymethylbilane synthase: AI22_05540.
  Hydroxymethylbilane <=> Uroporphyrinogen III. Hydroxymethylbilane <=> Uroporphyrinogen III + H2O (R03165, EC 4.2.1.75). Catalysed by uroporphyrinogen-III synthase: AI22_05545.
  Uroporphyrinogen III <=> Precorrin 2. 2 S-Adenosyl-L-methionine + Uroporphyrinogen III <=> 2 S-Adenosyl-L-homocysteine + Precorrin 2 (R03194, EC 2.1.1.107). Catalysed by uroporphyrin-III C-methyltransferase / precorrin-2 dehydrogenase / sirohydrochlorin ferrochelatase: AI22_21360; uroporphyrin-III C-methyltransferase: AI22_01330, AI22_16880; uroporphyrin-III C-methyltransferase: AI22_05550.
  Precorrin 2 <=> Sirohydrochlorin. Precorrin 2 + NAD+ <=> Sirohydrochlorin + NADH + H+ (R03947, EC 1.3.1.76). Catalysed by uroporphyrin-III C-methyltransferase / precorrin-2 dehydrogenase / sirohydrochlorin ferrochelatase: AI22_21360.
  Isocitrate <=> Glyoxylate. Isocitrate <=> Succinate + Glyoxylate (R00479, EC 4.1.3.1). Catalysed by isocitrate/methylisocitrate lyase: AI22_21475.
  3-Phospho-D-glycerate <=> 3-Phosphonooxypyruvate. 3-Phospho-D-glycerate + NAD+ <=> 3-Phosphonooxypyruvate + NADH + H+ (R01513, EC 1.1.1.95). Catalysed by D-3-phosphoglycerate dehydrogenase / 2-oxoglutarate reductase: AI22_02310.
  D-Glyceraldehyde 3-phosphate <=> 3-Phospho-D-glycerate. D-Glyceraldehyde 3-phosphate + NADP+ + H2O <=> 3-Phospho-D-glycerate + NADPH + H+ (R01058, EC 1.2.1.9). Catalysed by glyceraldehyde-3-phosphate dehydrogenase (NADP+): AI22_19850.
  D-Ribose 5-phosphate <=> 5-Phospho-alpha-D-ribose 1-diphosphate. ATP + D-Ribose 5-phosphate <=> AMP + 5-Phospho-alpha-D-ribose 1-diphosphate (R01049, EC 2.7.6.1). Catalysed by ribose-phosphate pyrophosphokinase: AI22_08735.
  L-Serine <=> O-Acetyl-L-serine. L-Serine + Acetyl-CoA <=> O-Acetyl-L-serine + CoA (R00586, EC 2.3.1.30). Catalysed by serine O-acetyltransferase: AI22_27620.
  Hydrogen sulfide + O-Acetyl-L-serine <=> Acetate + L-Cysteine. O-Acetyl-L-serine + Hydrogen sulfide <=> L-Cysteine + Acetate (R00897, EC 2.5.1.47). Catalysed by cysteine synthase: AI22_13300, AI22_21860.
  L-Serine <=> 5,10-Methylenetetrahydromethanopterin. L-Serine + 5,6,7,8-Tetrahydromethanopterin <=> 5,10-Methylenetetrahydromethanopterin + Glycine + H2O (R09099, EC 2.1.2.1). Catalysed by glycine hydroxymethyltransferase: glyA.
  2-Phospho-D-glycerate <=> 3-Phospho-D-glycerate (R01518, EC 5.4.2.12). Catalysed by 2,3-bisphosphoglycerate-independent phosphoglycerate mutase: AI22_06230.
  6-Phospho-D-gluconate <=> 6-Phospho-2-dehydro-D-gluconate. 6-Phospho-D-gluconate + NAD+ <=> 6-Phospho-2-dehydro-D-gluconate + NADH + H+ (R02032, EC 1.1.1.43). Catalysed by phosphogluconate 2-dehydrogenase: AI22_19550.
  6-Phospho-D-gluconate <=> 6-Phospho-2-dehydro-D-gluconate. 6-Phospho-D-gluconate + NADP+ <=> 6-Phospho-2-dehydro-D-gluconate + NADPH + H+ (R02034, EC 1.1.1.43). Catalysed by phosphogluconate 2-dehydrogenase: AI22_19550.
  alpha-D-Glucose 6-phosphate <=> beta-D-Fructose 6-phosphate (R02740, EC 5.3.1.9). Catalysed by glucose-6-phosphate isomerase: AI22_08270.
  Toluate <=> cis-1,2-Dihydroxy-4-methylcyclohexa-3,5-diene-1-carboxylate. Toluate + Oxygen + NADPH + H+ <=> cis-1,2-Dihydroxy-4-methylcyclohexa-3,5-diene-1-carboxylate + NADP+ (R05291, EC 1.14.12.-). Catalysed by benzoate/toluate 1,2-dioxygenase subunit alpha: AI22_20865; benzoate/toluate 1,2-dioxygenase subunit beta: AI22_20860; benzoate/toluate 1,2-dioxygenase reductase component: AI22_20855.
  cis-1,2-Dihydroxy-4-methylcyclohexa-3,5-diene-1-carboxylate <=> 4-Methylcatechol. cis-1,2-Dihydroxy-4-methylcyclohexa-3,5-diene-1-carboxylate + NADP+ <=> 4-Methylcatechol + CO2 + NADPH + H+ (R05293, EC 1.3.1.67). Catalysed by dihydroxycyclohexadiene carboxylate dehydrogenase: benD.
  Homogentisate <=> 4-Maleylacetoacetate. Homogentisate + Oxygen <=> 4-Maleylacetoacetate (R02519, EC 1.13.11.5). Catalysed by homogentisate 1,2-dioxygenase: AI22_18125.
  4-Maleylacetoacetate <=> 4-Fumarylacetoacetate (R03181, EC 5.2.1.2). Catalysed by maleylacetoacetate isomerase: AI22_18115, AI22_20640.
  2,5-Dihydroxybenzoate <=> Maleylpyruvate. 2,5-Dihydroxybenzoate + Oxygen <=> Maleylpyruvate (R02656, EC 1.13.11.4). Catalysed by gentisate 1,2-dioxygenase: AI22_20625.
  3-Fumarylpyruvate <=> Fumarate + Pyruvate. 3-Fumarylpyruvate + H2O <=> Fumarate + Pyruvate (R01085, EC 3.7.1.20). Catalysed by fumarylpyruvate hydrolase: AI22_20630.
  4-Hydroxybenzoate <=> Phenol. 4-Hydroxybenzoate <=> Phenol + CO2 (R01238, EC 4.1.1.61). Catalysed by flavin prenyltransferase: AI22_28880.
  3,4-Dihydroxybenzoate <=> 3-Carboxy-cis,cis-muconate. 3,4-Dihydroxybenzoate + Oxygen <=> 3-Carboxy-cis,cis-muconate (R01631, EC 1.13.11.3). Catalysed by protocatechuate 3,4-dioxygenase, alpha subunit: AI22_03115; protocatechuate 3,4-dioxygenase, beta subunit: AI22_03120.
  Formate <=> CO2. Formate + NAD+ <=> H+ + CO2 + NADH (R00519, EC 1.17.1.9). Catalysed by formate dehydrogenase major subunit: AI22_07845, AI22_07850; formate dehydrogenase iron-sulfur subunit: AI22_07855; formate dehydrogenase subunit gamma: AI22_07860.
  4-Hydroxybenzoate <=> 3,4-Dihydroxybenzoate. 4-Hydroxybenzoate + Oxygen + NADPH + H+ <=> 3,4-Dihydroxybenzoate + NADP+ + H2O (R01298, EC 1.14.13.2). Catalysed by p-hydroxybenzoate 3-monooxygenase: AI22_02675.
  4-Hydroxybenzoate <=> 4-Hydroxybenzoyl-CoA. 4-Hydroxybenzoyl-CoA + H2O <=> 4-Hydroxybenzoate + CoA (R01301, EC 3.1.2.23). Catalysed by 4-hydroxybenzoyl-CoA thioesterase: AI22_12370.
  Benzoate <=> (1R,6S)-1,6-Dihydroxycyclohexa-2,4-diene-1-carboxylate. Benzoate + NADPH + H+ + Oxygen <=> (1R,6S)-1,6-Dihydroxycyclohexa-2,4-diene-1-carboxylate + NADP+ (R05622, EC 1.14.12.10). Catalysed by benzoate/toluate 1,2-dioxygenase subunit alpha: AI22_20865; benzoate/toluate 1,2-dioxygenase subunit beta: AI22_20860; benzoate/toluate 1,2-dioxygenase reductase component: AI22_20855.
  Formaldehyde <=> Formate. Formaldehyde + NAD+ + H2O <=> Formate + NADH + H+ (R00604, EC 1.2.1.46). Catalysed by glutathione-independent formaldehyde dehydrogenase: AI22_04700.
  S-(Hydroxymethyl)glutathione <=> S-Formylglutathione. S-(Hydroxymethyl)glutathione + NAD+ <=> S-Formylglutathione + NADH + H+ (R06983, EC 1.1.1.284). Catalysed by S-(hydroxymethyl)glutathione dehydrogenase / alcohol dehydrogenase: AI22_26640.
  S-Formylglutathione <=> Formate. S-Formylglutathione + H2O <=> Formate + Glutathione (R00527, EC 3.1.2.12). Catalysed by S-formylglutathione hydrolase: AI22_26635.
  D-Gluconic acid <=> 6-Phospho-D-gluconate. ATP + D-Gluconic acid <=> ADP + 6-Phospho-D-gluconate (R01737, EC 2.7.1.12). Catalysed by gluconokinase: AI22_19835.
  D-Gluconic acid <=> 2-Keto-D-gluconic acid. D-Gluconic acid + NADP+ <=> 2-Keto-D-gluconic acid + NADPH + H+ (R01739, EC 1.1.1.215). Catalysed by glyoxylate/hydroxypyruvate/2-ketogluconate reductase: AI22_28265.
  2-Keto-D-gluconic acid <=> 6-Phospho-2-dehydro-D-gluconate. ATP + 2-Keto-D-gluconic acid <=> ADP + 6-Phospho-2-dehydro-D-gluconate (R02658, EC 2.7.1.13). Catalysed by dehydrogluconokinase: AI22_19540.
  D-Gluconic acid <=> 2-Keto-D-gluconic acid. D-Gluconic acid + FAD <=> 2-Keto-D-gluconic acid + FADH2 (R01741, EC 1.1.99.3). Catalysed by gluconate 2-dehydrogenase alpha chain: AI22_19560; gluconate 2-dehydrogenase gamma chain: AI22_19555; gluconate 2-dehydrogenase (acceptor) , cytochrome c subunit: AI22_19565.
  2-Dehydro-3-deoxy-D-gluconate <=> (4S)-4,6-Dihydroxy-2,5-dioxohexanoate. 2-Dehydro-3-deoxy-D-gluconate + NAD+ <=> (4S)-4,6-Dihydroxy-2,5-dioxohexanoate + NADH + H+ (R01542, EC 1.1.1.127). Catalysed by 2-dehydro-3-deoxy-D-gluconate 5-dehydrogenase: AI22_19375.
  L-Aspartate 4-semialdehyde <=> (2S,4S)-4-Hydroxy-2,3,4,5-tetrahydrodipicolinate. L-Aspartate 4-semialdehyde + Pyruvate <=> (2S,4S)-4-Hydroxy-2,3,4,5-tetrahydrodipicolinate + H2O (R10147, EC 4.3.3.7). Catalysed by 4-hydroxy-tetrahydrodipicolinate synthase: AI22_00030, AI22_02795, AI22_13020, AI22_29735.
  2-Oxohept-3-enedioate <=> 2,4-Dihydroxyhept-2-enedioate. 2-Oxohept-3-enedioate + H2O <=> 2,4-Dihydroxyhept-2-enedioate (R04132, EC 4.2.1.-). Catalysed by 2-oxo-hept-3-ene-1,7-dioate hydratase: AI22_29430.
  3-Hydroxypimeloyl-CoA <=> 3-Oxopimeloyl-CoA. 3-Hydroxypimeloyl-CoA + NAD+ <=> 3-Oxopimeloyl-CoA + NADH + H+ (R05305, EC 1.1.1.35). Catalysed by 3-hydroxyacyl-CoA dehydrogenase / enoyl-CoA hydratase / 3-hydroxybutyryl-CoA epimerase: AI22_16670; 3-hydroxyacyl-CoA dehydrogenase / enoyl-CoA hydratase / 3-hydroxybutyryl-CoA epimerase / enoyl-CoA isomerase: fadB.
  3-Oxopimeloyl-CoA <=> Glutaryl-CoA. 3-Oxopimeloyl-CoA + CoA <=> Glutaryl-CoA + Acetyl-CoA (R05586, EC 2.3.1.16). Catalysed by acetyl-CoA acyltransferase: AI22_23170, fadA, AI22_25855.
  Xanthine <=> Urate. Xanthine + NAD+ + H2O <=> Urate + NADH + H+ (R02103, EC 1.17.1.4). Catalysed by xanthine dehydrogenase YagR molybdenum-binding subunit: AI22_17725; xanthine dehydrogenase YagS FAD-binding subunit: AI22_17720; xanthine dehydrogenase small subunit: AI22_15580; xanthine dehydrogenase large subunit: AI22_15575; xanthine dehydrogenase YagT iron-sulfur-binding subunit: AI22_17715.
  5-Hydroxyisourate <=> 5-Hydroxy-2-oxo-4-ureido-2,5-dihydro-1H-imidazole-5-carboxylate. 5-Hydroxyisourate + H2O <=> 5-Hydroxy-2-oxo-4-ureido-2,5-dihydro-1H-imidazole-5-carboxylate (R06601, EC 3.5.2.17). Catalysed by 5-hydroxyisourate hydrolase: AI22_15145.
  (S)-Allantoin <=> Allantoate. (S)-Allantoin + H2O <=> Allantoate (R02425, EC 3.5.2.5). Catalysed by allantoinase: AI22_15140.
  Allantoate <=> (S)-Ureidoglycolate + Urea. Allantoate + H2O <=> (S)-Ureidoglycolate + Urea (R02422, EC 3.5.3.4). Catalysed by allantoicase: AI22_15130.
  Urea <=> HCO3- + Ammonia. Urea + 2 H2O <=> HCO3- + 2 Ammonia (R13420, EC 3.5.1.5). Catalysed by urease subunit alpha: ureC (AI22_07555); urease subunit beta: ureB (AI22_07560); urease subunit gamma: ureA (AI22_07570).
  Ammonia <=> L-Glutamine. ATP + L-Glutamate + Ammonia <=> ADP + Orthophosphate + L-Glutamine (R00253, EC 6.3.1.2). Catalysed by glutamine synthetase: AI22_02410, AI22_02420, AI22_04180, AI22_04255, glnA (AI22_06290), AI22_15795, AI22_18295, AI22_25320.
  (S)-Ureidoglycine <=> (S)-Ureidoglycolate. (S)-Ureidoglycine + H2O <=> (S)-Ureidoglycolate + Ammonia (R05554, EC 3.5.3.26). Catalysed by (S)-ureidoglycine aminohydrolase: AI22_13765.
  Acrylic acid <=> Propenoyl-CoA. Acetyl-CoA + Acrylic acid <=> Acetate + Propenoyl-CoA (R05509, EC 2.8.3.12). Catalysed by glutaconate CoA-transferase, subunit A: AI22_02780; glutaconate CoA-transferase, subunit B: AI22_02775.
  Acrylic acid <=> Acrylamide. Acrylic acid + Ammonia <=> Acrylamide + H2O (R05551, EC 3.5.1.4). Catalysed by amidase: AI22_10455, AI22_10990, amiE (AI22_25370), AI22_29610.
  3'-Phosphoadenylyl sulfate <=> Adenylyl sulfate. 3'-Phosphoadenylyl sulfate + H2O <=> Adenylyl sulfate + Orthophosphate (R00508, EC 3.1.3.7). Catalysed by 3'(2'), 5'-bisphosphate nucleotidase: AI22_05985.
  O-Succinyl-L-homoserine + Hydrogen sulfide <=> L-Homocysteine + Succinate (R01288, EC 2.5.1.-). Catalysed by O-succinylhomoserine sulfhydrylase: AI22_24035.
  Hydrogen sulfide <=> Polysulfide. n Hydrogen sulfide + n Quinone <=> Polysulfide + n Hydroquinone (R10152, EC 1.8.5.4). Catalysed by sulfide:quinone oxidoreductase: AI22_19960.
  Thiosulfate <=> Sulfite. Thiosulfate + Cyanide ion <=> Sulfite + Thiocyanate (R01931, EC 2.8.1.1). Catalysed by thiosulfate/3-mercaptopyruvate sulfurtransferase: AI22_07105, AI22_14520; thiosulfate sulfurtransferase: glpE (AI22_00920).
  Carbamoyl phosphate <=> Ammonia + CO2. ATP + Ammonia + HCO3- <=> ADP + Carbamoyl phosphate + H2O (R00150, EC 2.7.2.2). Catalysed by carbamate kinase: AI22_05995.
  D-Glucose 1-phosphate <=> UDP-glucose. UTP + D-Glucose 1-phosphate <=> Diphosphate + UDP-glucose (R00289, EC 2.7.7.9). Catalysed by UTP--glucose-1-phosphate uridylyltransferase: AI22_18200.
